# Biosynthesis of siderophore group nonribosomal peptides - Rhodococcus sp. DK17
KEGG pathway rhdk01053
Organism: Rhodococcus sp. DK17 (Prokaryotes > Bacteria > Actinomycetota > Rhodococcus)
Derived from the reference map by orthology, which does not show that the pathway is active here.
Only part of this genome's gene assignments is listed here.
Class: Metabolism > Metabolism of terpenoids and polyketides

Reactions:
2,3-Dihydroxybenzoate => Enterochelin. 6 ATP + 3 2,3-Dihydroxybenzoate + 3 L-Serine <=> Enterochelin + 6 AMP + 6 Diphosphate (R07644, EC 6.3.2.14). Catalysed by enterobactin synthetase component D / holo-[acyl-carrier protein] synthase: npt (PST05_33835).
